Path2Models BMID000000140337: Reactions with no subsystem (part 4 of 6)
Organism: Paracoccus denitrificans (strain Pd 1222)
837 reactions and 677 genes.

396. L-sorbose:acceptor 1-oxidoreductase, EC 1.1.99.32
   AH2 + L-xylo-hexos-2-ulose <-> L-sorbopyranose + an oxidized electron acceptor  (intracellular)
   Genes: MetaCyc_GCVQ_1112_MONOMER

397. D-amino-acid:(acceptor) oxidoreductase (deaminating), EC 1.4.99.1
   H2O + a D-amino acid + an oxidized electron acceptor <-> H(+) + NH4(+) + AH2 + a 2-oxocarboxylate  (intracellular)
   Genes: MetaCyc_GCVQ_4671_MONOMER or MetaCyc_GCVQ_4903_MONOMER or MetaCyc_GCVQ_190_MONOMER or MetaCyc_GCVQ_816_MONOMER

398. (S)-2-Hydroxy-acid:oxygen 2-oxidoreductase, EC 1.1.3.15
   hydrogen peroxide + a 2-oxocarboxylate <-> a (2S)-2-hydroxycarboxylate + dioxygen  (intracellular)
   Genes: MetaCyc_GCVQ_5088_MONOMER

399. MNXR37809_i, EC 1.13.11.11, 1.13.11.52
   2 H(+) + dioxygen + L-tryptophan zwitterion <-> N-formylkynurenine  (intracellular)

400. superoxide:superoxide oxidoreductase, EC 1.15.1.1
   2 H(+) + 2 superoxide <-> hydrogen peroxide + dioxygen  (intracellular)
   Genes: MetaCyc_GCVQ_528_MONOMER

401. MNXR64142_i, EC 1.14.11.-
   CO(2) + succinate(2-) + a 2-hydroxy-3-methyl-branched 2,3,4-saturated fatty acyl-CoA <-> 2-oxoglutarate + dioxygen + a 3-methyl-branched 2,3,4-saturated fatty acyl-CoA  (intracellular)
   Genes: MetaCyc_GCVQ_3194_MONOMER

402. MNXR61625_i
   CoA + 2-oxoglutarate + NAD(+) <-> NADH(2-) + CO(2) + succinyl-CoA  (intracellular)
   Genes: MetaCyc_GCVQ_566_MONOMER

403. MNXR61836_i, EC 2.3.1.37
   H(+) + glycine + succinyl-CoA <-> CoA + CO(2) + 5-aminolevulinate  (intracellular)
   Genes: MetaCyc_GCVQ_1848_MONOMER

404. MNXR64061_i, EC 6.4.1.3
   H(+) + 2-carboxyl-cerotoyl-CoA <-> hexacosanoyl-CoA + CO(2)  (intracellular)
   Genes: MetaCyc_GCVQ_3680_MONOMER

405. RXN-13824
   precorrin-6B + S-adenosyl-L-methionine <-> precorrin-7: C44H52N4O14 + S-adenosyl-L-homocysteine + CO(2) + 3 H(+)  (intracellular)
   Genes: MetaCyc_GCVQ_2579_MONOMER

406. MNXR9218_i, EC 2.1.1.195
   2 H(+) + S-adenosyl-L-homocysteine + cobalt-precorrin-6A <-> S-adenosyl-L-methionine + cobalt-precorrin-5B  (intracellular)

407. MNXR9226_i, EC 3.7.1.12
   H2O + cobalt-precorrin-5A <-> H(+) + cobalt-precorrin-5B + acetaldehyde  (intracellular)

408. MNXR1047_i, EC 1.11.1.6
   2 H2O + acetaldehyde <-> hydrogen peroxide + ethanol  (intracellular)
   Genes: MetaCyc_GCVQ_4654_MONOMER or MetaCyc_GCVQ_2538_MONOMER

409. pyruvate carboxy-lyase (acetaldehyde-forming), EC 4.1.1.1, 4.1.1.7, 4.1.1.72, 4.1.1.74, 4.1.1.82
   H(+) + pyruvate <-> CO(2) + acetaldehyde  (intracellular)
   Genes: MetaCyc_GCVQ_5128_MONOMER

410. MNXR24531_i, EC 2.3.1.41
   CoA + CO(2) + a 3-oxo-behenoyl-[acp] <-> icosanoyl-CoA(4-) + a malonyl-[acp]  (intracellular)
   Genes: MetaCyc_GCVQ_848_MONOMER or MetaCyc_GCVQ_1258_MONOMER or MetaCyc_GCVQ_2946_MONOMER or MetaCyc_GCVQ_680_MONOMER or MetaCyc_GCVQ_1887_MONOMER or MetaCyc_GCVQ_2479_MONOMER

411. MNXR37316_i, EC 2.3.1.41
   a 3-oxo-cis-Δ9-hexadecenoyl-[acp] + CO(2) + holo-[acyl-carrier protein] <-> a cis-Δ7-tetradecenoyl-[acp] + a malonyl-[acp]  (intracellular)
   Genes: MetaCyc_GCVQ_2946_MONOMER or MetaCyc_GCVQ_680_MONOMER or MetaCyc_GCVQ_1887_MONOMER or MetaCyc_GCVQ_2479_MONOMER

412. MNXR20967_i, EC 1.3.1.10
   H(+) + a trans-Δ3-cis-Δ7-tetradecenoyl-[acp] + NADPH <-> a cis-Δ7-tetradecenoyl-[acp] + NADP(+)  (intracellular)
   Genes: MetaCyc_GCVQ_869_MONOMER

413. primary_alcohol:NADP+ oxidoreductase, EC 1.1.1.2, 1.1.1.71
   H(+) + aldehyde + NADPH <-> NADP(+) + a primary alcohol  (intracellular)
   Genes: MetaCyc_GCVQ_4883_MONOMER or MetaCyc_GCVQ_4974_MONOMER or MetaCyc_GCVQ_5023_MONOMER or MetaCyc_GCVQ_5034_MONOMER or MetaCyc_GCVQ_5106_MONOMER or MetaCyc_GCVQ_3091_MONOMER or MetaCyc_GCVQ_3257_MONOMER or MetaCyc_GCVQ_4248_MONOMER or MetaCyc_GCVQ_16_MONOMER or MetaCyc_GCVQ_297_MONOMER or MetaCyc_GCVQ_1121_MONOMER or MetaCyc_GCVQ_1199_MONOMER or MetaCyc_GCVQ_1405_MONOMER or MetaCyc_GCVQ_2203_MONOMER or MetaCyc_GCVQ_2309_MONOMER or MetaCyc_GCVQ_2407_MONOMER

414. phosphate-monoester phosphohydrolase, EC 3.1.3.1, 3.1.3.2
   a primary alcohol + phosphate <-> phosphate monoester (0) + H2O  (intracellular)
   Genes: MetaCyc_GCVQ_4697_MONOMER or MetaCyc_GCVQ_2772_MONOMER

415. Glycerophosphodiester glycerophosphohydrolase, EC 3.1.4.46
   H2O + glycerol 1-phosphodiester <-> H(+) + sn-glycerol 3-phosphate(2-) + a primary alcohol  (intracellular)
   Genes: MetaCyc_GCVQ_2776_MONOMER

416. MNXR61891_i, EC 3.2.1.31
   acceptor beta-D-glucuronoside + H2O <-> a primary alcohol + D-glucuronate  (intracellular)

417. MNXR37387_i, EC 1.1.2.8
   a primary alcohol + 2 an oxidized cytochrome c550 <-> aldehyde + 2 a reduced cytochrome c550  (intracellular)
   Genes: MetaCyc_GCVQ_4883_MONOMER or MetaCyc_GCVQ_4974_MONOMER or MetaCyc_GCVQ_5023_MONOMER or MetaCyc_GCVQ_5034_MONOMER or MetaCyc_GCVQ_5106_MONOMER or MetaCyc_GCVQ_3091_MONOMER or MetaCyc_GCVQ_3257_MONOMER or MetaCyc_GCVQ_4248_MONOMER or MetaCyc_GCVQ_16_MONOMER or MetaCyc_GCVQ_297_MONOMER or MetaCyc_GCVQ_1121_MONOMER or MetaCyc_GCVQ_1199_MONOMER or MetaCyc_GCVQ_1405_MONOMER or MetaCyc_GCVQ_2203_MONOMER or MetaCyc_GCVQ_2309_MONOMER or MetaCyc_GCVQ_2407_MONOMER

418. alcohol:azurin oxidoreductase, EC 1.1.9.1
   a primary alcohol + an oxidized azurin <-> aldehyde + a reduced azurin  (intracellular)
   Genes: MetaCyc_GCVQ_4883_MONOMER or MetaCyc_GCVQ_4974_MONOMER or MetaCyc_GCVQ_5023_MONOMER or MetaCyc_GCVQ_5034_MONOMER or MetaCyc_GCVQ_5106_MONOMER or MetaCyc_GCVQ_3091_MONOMER or MetaCyc_GCVQ_3257_MONOMER or MetaCyc_GCVQ_4248_MONOMER or MetaCyc_GCVQ_16_MONOMER or MetaCyc_GCVQ_297_MONOMER or MetaCyc_GCVQ_1121_MONOMER or MetaCyc_GCVQ_1199_MONOMER or MetaCyc_GCVQ_1405_MONOMER or MetaCyc_GCVQ_2203_MONOMER or MetaCyc_GCVQ_2309_MONOMER or MetaCyc_GCVQ_2407_MONOMER

419. MNXR37386_i, EC 1.1.2.7
   2 an oxidized cytochrome cL + a primary alcohol <-> 2 a reduced cytochrome cL + aldehyde  (intracellular)
   Genes: MetaCyc_GCVQ_4883_MONOMER or MetaCyc_GCVQ_4974_MONOMER or MetaCyc_GCVQ_5023_MONOMER or MetaCyc_GCVQ_5034_MONOMER or MetaCyc_GCVQ_5106_MONOMER or MetaCyc_GCVQ_3091_MONOMER or MetaCyc_GCVQ_3257_MONOMER or MetaCyc_GCVQ_4248_MONOMER or MetaCyc_GCVQ_16_MONOMER or MetaCyc_GCVQ_297_MONOMER or MetaCyc_GCVQ_1121_MONOMER or MetaCyc_GCVQ_1199_MONOMER or MetaCyc_GCVQ_1405_MONOMER or MetaCyc_GCVQ_2203_MONOMER or MetaCyc_GCVQ_2309_MONOMER or MetaCyc_GCVQ_2407_MONOMER

420. 2-oxo-acid carboxy-lyase (aldehyde-forming), EC 4.1.1.1
   H(+) + a 2-oxocarboxylate <-> CO(2) + aldehyde  (intracellular)
   Genes: MetaCyc_GCVQ_5128_MONOMER

421. MNXR61871_i, EC 1.4.2.-
   H2O + an alkylamine + an oxidized cytochrome c550 <-> NH4(+) + aldehyde + a reduced cytochrome c550  (intracellular)
   Genes: MetaCyc_GCVQ_4776_MONOMER

422. MNXR37222_i, EC 2.5.1.61
   4 H(+) + H2O + 4 porphobilinogen(1-) <-> 4 H(+) + 4 NH4(+) + hydroxymethylbilane  (intracellular)
   Genes: MetaCyc_GCVQ_3673_MONOMER

423. MNXR32575_i, EC 4.2.1.75
   H2O + uroporphyrinogen III(8-) <-> hydroxymethylbilane  (intracellular)
   Genes: MetaCyc_GCVQ_2036_MONOMER

424. MNXR24220_i, EC 1.7.2.2
   7 H(+) + nitrite + 6 a reduced cytochrome c552 <-> 6 an oxidized cytochrome c552 + NH4(+) + 2 H2O  (intracellular)

425. MNXR24226_i
   H(+) + NH4(+) <-> NH4(+)  (intracellular)

426. N-carbamoyl-L-amino acid amidohydrolase, EC 3.5.1.87
   CO(2) + NH4(+) + an L-amino acid <-> N-carbamoyl-L-amino acid + H2O  (intracellular)
   Genes: MetaCyc_GCVQ_3477_MONOMER or MetaCyc_GCVQ_3558_MONOMER or MetaCyc_GCVQ_4309_MONOMER or MetaCyc_GCVQ_1127_MONOMER

427. R07641, EC 6.3.4.16, 6.3.5.5
   2 H(+) + carbamoyl phosphate(2-) + 2 ADP + phosphate <-> NH4(+) + 2 ATP + bicarbonate  (intracellular)
   Genes: MetaCyc_GCVQ_3682_MONOMER or MetaCyc_GCVQ_3727_MONOMER or MetaCyc_GCVQ_329_MONOMER or MetaCyc_GCVQ_1907_MONOMER or MetaCyc_GCVQ_2205_MONOMER

428. MNXR62080_i, EC 6.4.1.3
   H(+) + ADP + phosphate + (S)-methylmalonyl-CoA <-> ATP + bicarbonate + propanoyl-CoA  (intracellular)
   Genes: MetaCyc_GCVQ_3680_MONOMER

429. MNXR6776_i, EC 4.1.1.31
   oxaloacetate + phosphate <-> bicarbonate + phosphoenolpyruvate  (intracellular)

430. MNXR20175_i, EC 6.3.4.14
   H(+) + a carboxylated-biotinylated [BCCP dimer] + ADP + phosphate <-> ATP + bicarbonate + a biotinylated [BCCP dimer]  (intracellular)

431. MNXR61852_i, EC 6.4.1.2
   H(+) + ADP + phosphate + malonyl-CoA <-> acetyl-CoA(4-) + ATP + bicarbonate  (intracellular)
   Genes: MetaCyc_GCVQ_1287_MONOMER or MetaCyc_GCVQ_1286_MONOMER or MetaCyc_GCVQ_2379_MONOMER

432. MNXR61460_i, EC 1.2.1.27
   H(+) + NADH(2-) + bicarbonate + propanoyl-CoA <-> CoA + H2O + 2-methyl-3-oxopropanoate + NAD(+)  (intracellular)
   Genes: MetaCyc_GCVQ_4522_MONOMER

433. MNXR23953_i, EC 1.3.1.9
   H(+) + NADH(2-) + a trans tetradec-2-enoyl-[acp] <-> a myristoyl-[acp] + NAD(+)  (intracellular)

434. MNXR37885_i, EC 2.3.1.41
   CO(2) + a 3-oxo-palmitoyl-[acp] + holo-[acyl-carrier protein] <-> a myristoyl-[acp] + a malonyl-[acp]  (intracellular)

435. MNXR64033_i, EC 2.3.1.41
   a cis-delta7-C26:1-[acp] + a malonyl-[acp] <-> a cis-delta9-3-oxo-C28:1-[acp] + CO(2) + holo-[acyl-carrier protein]  (intracellular)
   Genes: MetaCyc_GCVQ_2946_MONOMER or MetaCyc_GCVQ_680_MONOMER or MetaCyc_GCVQ_1887_MONOMER or MetaCyc_GCVQ_2479_MONOMER

436. MNXR64035_i, EC 1.1.1.100
   H(+) + a cis-delta9-3-oxo-C28:1-[acp] + NADPH <-> a cis-delta9-3-hydroxyC28:1-[acp] + NADP(+)  (intracellular)

437. reduced-riboflavin:NADP+ oxidoreductase, EC 1.5.1.30, 1.5.1.41
   2 H(+) + riboflavin + NADPH <-> H(+) + reduced riboflavin + NADP(+)  (intracellular)
   Genes: MetaCyc_GCVQ_4623_MONOMER or MetaCyc_GCVQ_4832_MONOMER or MetaCyc_GCVQ_5162_MONOMER or MetaCyc_GCVQ_3178_MONOMER or MetaCyc_GCVQ_3383_MONOMER or MetaCyc_GCVQ_4114_MONOMER or MetaCyc_GCVQ_336_MONOMER

438. MNXR23894_i
   H(+) + a cis-vaccen-2-enoyl-[acp] + NADPH <-> a cis-vaccenoyl-[acp] + NADP(+)  (intracellular)

439. MNXR37890_i, EC 3.1.2.14
   H(+) + cis-vaccenate + holo-[acyl-carrier protein] <-> a cis-vaccenoyl-[acp] + H2O  (intracellular)

440. MNXR62989_i, EC 1.1.1.100
   H(+) + NADPH + 3-oxo-docosapentaenoyl-CoA <-> NADP(+) + 3-hydroxy-docosapentaenoyl-CoA  (intracellular)
   Genes: MetaCyc_GCVQ_1270_MONOMER

441. MNXR63963_i, EC 1.16.1.9
   H(+) + 2 ferric (2,3-dihydroxybenzoylserine)3 + NADPH <-> 2 Fe(2+) + NADP(+) + 2 (2,3-dihydroxybenzoylserine)3  (intracellular)
   Genes: MetaCyc_GCVQ_65_MONOMER

442. Fe2+:NAD+ oxidoreductase, EC 1.16.1.2, 1.16.1.7
   H(+) + 2 Fe(2+) + NAD(+) <-> NADH(2-) + 2 Fe(3+)  (intracellular)
   Genes: MetaCyc_GCVQ_65_MONOMER

443. MNXR23952_i, EC 1.3.1.9
   H(+) + NADH(2-) + a trans dodec-2-enoyl-[acp] <-> a dodecanoyl-[acp] + NAD(+)  (intracellular)

444. MNXR23951_i, EC 1.3.1.9
   H(+) + NADH(2-) + a trans-Δ2-decenoyl-[acp] <-> a decanoyl-[acp] + NAD(+)  (intracellular)

445. MNXR23950_i, EC 1.3.1.9
   H(+) + NADH(2-) + a trans oct-2-enoyl-[acp] <-> an octanoyl-[acp] + NAD(+)  (intracellular)

446. MNXR62757_i, EC 2.3.1.181
   holo-[acyl-carrier protein] + a [glycine-cleavage complex H protein] N6-octanoyl-L-lysine <-> an octanoyl-[acp] + glycine cleavage system lipoyl carrier  (intracellular)
   Genes: MetaCyc_GCVQ_1966_MONOMER

447. MNXR23949_i, EC 1.3.1.9
   H(+) + NADH(2-) + a trans hex-2-enoyl-[acp] <-> a hexanoyl-[acp] + NAD(+)  (intracellular)

448. MNXR22555_i, EC 1.2.1.3
   H2O + D-glyceraldehyde 3-phosphate + NAD(+) <-> 2 H(+) + NADH(2-) + 3-phospho-D-glycerate  (intracellular)
   Genes: MetaCyc_GCVQ_3941_MONOMER or MetaCyc_GCVQ_1066_MONOMER or MetaCyc_GCVQ_1068_MONOMER or MetaCyc_GCVQ_2406_MONOMER

449. MNXR23934_i, EC 1.3.1.9
   H(+) + NADH(2-) + a trans-octadec-2-enoyl-[acp] <-> a stearoyl-[acp] + NAD(+)  (intracellular)

450. MNXR63775_i, EC 3.1.2.14
   H2O + a stearoyl-[acp] <-> H(+) + stearate + holo-[acyl-carrier protein]  (intracellular)

451. MNXR37224_i, EC 2.3.1.-
   (KDO)2-(palmitoleoyl)-lipid IVA + holo-[acyl-carrier protein] <-> a palmitoleoyl-[acp] + (KDO)2-lipid IVA  (intracellular)

452. MNXR37888_i, EC 3.1.2.14
   H2O + a palmitoleoyl-[acp] <-> H(+) + holo-[acyl-carrier protein] + palmitoleate  (intracellular)

453. MNXR37413_i, EC 2.3.1.41
   a 3-oxo-pimelyl-[acp] methyl ester + CO(2) + holo-[acyl-carrier protein] <-> a glutaryl-[acp] methyl ester + a malonyl-[acp]  (intracellular)
   Genes: MetaCyc_GCVQ_2946_MONOMER or MetaCyc_GCVQ_680_MONOMER or MetaCyc_GCVQ_1887_MONOMER or MetaCyc_GCVQ_2479_MONOMER

454. MNXR21508_i, EC 1.3.1.10
   H(+) + an enoylglutaryl-[acp] methyl ester + NADPH <-> a glutaryl-[acp] methyl ester + NADP(+)  (intracellular)
   Genes: MetaCyc_GCVQ_869_MONOMER

455. MNXR62733_i, EC 1.1.1.100
   H(+) + NADPH + 3-oxo-eicosatrienoyl-CoA <-> NADP(+) + 3-hydroxy-eicosatrienoyl-CoA  (intracellular)
   Genes: MetaCyc_GCVQ_1270_MONOMER

456. MNXR63954_i, EC 1.16.1.9
   H(+) + 2 iron chelate + NADPH <-> 2 Fe(2+) + NADP(+) + 2 a siderophore  (intracellular)
   Genes: MetaCyc_GCVQ_65_MONOMER

457. MNXR64086_i, EC 1.1.1.100
   H(+) + a cis-delta17-3-oxo-C36:1-[acp] + NADPH <-> a cis-delta17-3-hydroxyC36:1-[acp] + NADP(+)  (intracellular)
   Genes: MetaCyc_GCVQ_1270_MONOMER

458. MNXR20969_i, EC 1.1.1.100
   H(+) + a 3-oxo-cis-Δ9-hexadecenoyl-[acp] + NADPH <-> a 3R-hydroxy cis Δ9-hexadecenoyl-[acp] + NADP(+)  (intracellular)
   Genes: MetaCyc_GCVQ_1270_MONOMER

459. MNXR20970_i, EC 4.2.1.59
   a 3R-hydroxy cis Δ9-hexadecenoyl-[acp] <-> a trans-Δ3-cis-Δ9-hexadecenoyl-[acp] + H2O  (intracellular)

460. MNXR20971_i, EC 1.3.1.10
   H(+) + a trans-Δ3-cis-Δ9-hexadecenoyl-[acp] + NADPH <-> NADP(+) + a palmitoleoyl-[acp]  (intracellular)
   Genes: MetaCyc_GCVQ_869_MONOMER

461. MNXR36778_i, EC 2.3.1.179
   a 3-oxo-cis-vaccenoyl-[acp] + CO(2) + holo-[acyl-carrier protein] <-> a palmitoleoyl-[acp] + a malonyl-[acp]  (intracellular)

462. MNXR64084_i, EC 2.3.1.41
   a cis-delta15-C34:1-[acp] + a malonyl-[acp] <-> a cis-delta17-3-oxo-C36:1-[acp] + CO(2) + holo-[acyl-carrier protein]  (intracellular)
   Genes: MetaCyc_GCVQ_2946_MONOMER or MetaCyc_GCVQ_680_MONOMER or MetaCyc_GCVQ_1887_MONOMER or MetaCyc_GCVQ_2479_MONOMER

463. MNXR37315_i, EC 2.3.1.41
   a 3-oxo-cis-Δ7-tetradecenoyl-[acp] + CO(2) + holo-[acyl-carrier protein] <-> a cis-Δ5-dodecenoyl-[acp] + a malonyl-[acp]  (intracellular)
   Genes: MetaCyc_GCVQ_848_MONOMER or MetaCyc_GCVQ_1258_MONOMER or MetaCyc_GCVQ_2946_MONOMER or MetaCyc_GCVQ_680_MONOMER or MetaCyc_GCVQ_1887_MONOMER or MetaCyc_GCVQ_2479_MONOMER

464. MNXR24132_i, EC 1.3.1.10
   H(+) + a trans-Δ3-cis-Δ5-dodecenoyl-[acp] + NADPH <-> a cis-Δ5-dodecenoyl-[acp] + NADP(+)  (intracellular)
   Genes: MetaCyc_GCVQ_869_MONOMER

465. MNXR64056_i, EC 1.1.1.100
   H(+) + a cis,cis-delta7,25-3-oxo-C44:2-[acp] + NADPH <-> a cis,cis-delta7,25-3-hydroxyC44:2-[acp] + NADP(+)  (intracellular)
   Genes: MetaCyc_GCVQ_1270_MONOMER

466. MNXR64080_i, EC 1.1.1.100
   H(+) + a cis-delta5-3-oxo-C24:1-[acp] + NADPH <-> a cis-delta5-3-hydroxyC24:1-[acp] + NADP(+)  (intracellular)
   Genes: MetaCyc_GCVQ_1270_MONOMER

467. MNXR64017_i, EC 1.1.1.100
   H(+) + a cis,cis-delta15,33-3-oxo-C52:2-[acp] + NADPH <-> a cis,cis-delta15,33-3-hydroxy C52:2-[acp] + NADP(+)  (intracellular)
   Genes: MetaCyc_GCVQ_1270_MONOMER

468. MNXR64024_i, EC 1.1.1.100
   H(+) + a cis,cis-delta5,23-3-oxo-C42:2-[acp] + NADPH <-> a cis,cis-delta5,23-3-hydroxyC42:2-[acp] + NADP(+)  (intracellular)
   Genes: MetaCyc_GCVQ_1270_MONOMER

469. MNXR24442_i, EC 1.1.1.100
   NADPH + a 3-oxo-behenoyl-[acp] <-> NADP(+) + a (R)-3-hydroxybehenoyl-[acp]  (intracellular)
   Genes: MetaCyc_GCVQ_1270_MONOMER

470. MNXR24505_i, EC 4.2.1.-
   H2O + a trans-docos-2-enoyl-[acp] <-> a (R)-3-hydroxybehenoyl-[acp]  (intracellular)

471. MNXR21510_i, EC 1.1.1.100
   H(+) + a 3-oxo-pimelyl-[acp] methyl ester + NADPH <-> a 3R-hydroxypimelyl-[acp] methyl ester + NADP(+)  (intracellular)

472. MNXR21511_i, EC 4.2.1.59
   a 3R-hydroxypimelyl-[acp] methyl ester <-> an enoylpimelyl-[acp] methyl ester + H2O  (intracellular)

473. MNXR64040_i, EC 1.1.1.100
   H(+) + a cis,cis-delta7,19-3-oxo-C38:2-[acp] + NADPH <-> a cis,cis-delta7,19-3-hydroxyC38:2-[acp] + NADP(+)  (intracellular)
   Genes: MetaCyc_GCVQ_1270_MONOMER

474. MNXR64074_i, EC 1.1.1.100
   H(+) + a cis,cis-delta21,39-3-oxo-C58:2-[acp] + NADPH <-> a cis,cis-delta21,39-3-hydroxyC58:2-[acp] + NADP(+)  (intracellular)
   Genes: MetaCyc_GCVQ_1270_MONOMER

475. MNXR64085_i, EC 1.1.1.100
   H(+) + a cis,cis-delta11,29-3-oxo-C48:2-[acp] + NADPH <-> a cis,cis-delta11,29-3-hydroxy C48:2-[acp] + NADP(+)  (intracellular)
   Genes: MetaCyc_GCVQ_1270_MONOMER

476. MNXR64091_i, EC 1.1.1.100
   H(+) + a cis,cis-delta19,31-3-oxo-C50:2-[acp] + NADPH <-> a cis,cis-delta19,31-3-hydroxyC50:2-[acp] + NADP(+)  (intracellular)
   Genes: MetaCyc_GCVQ_1270_MONOMER

477. MNXR20965_i, EC 1.1.1.100
   H(+) + a 3-oxo-cis-Δ7-tetradecenoyl-[acp] + NADPH <-> a 3R-hydroxy cis Δ7-tetradecenoyl-[acp] + NADP(+)  (intracellular)
   Genes: MetaCyc_GCVQ_1270_MONOMER

478. MNXR20966_i, EC 4.2.1.59
   a 3R-hydroxy cis Δ7-tetradecenoyl-[acp] <-> a trans-Δ3-cis-Δ7-tetradecenoyl-[acp] + H2O  (intracellular)

479. MNXR23892_i, EC 1.1.1.100
   H(+) + a 3-oxo-cis-vaccenoyl-[acp] + NADPH <-> a (R)-3-hydroxy-cis-vaccenoyl-[acp] + NADP(+)  (intracellular)

480. MNXR23893_i, EC 4.2.1.59
   a (R)-3-hydroxy-cis-vaccenoyl-[acp] <-> a cis-vaccen-2-enoyl-[acp] + H2O  (intracellular)

481. MNXR64031_i, EC 1.1.1.100
   H(+) + a cis,cis-delta13,25-3-oxo-C44:2-[acp] + NADPH <-> a cis,cis-delta13,25-3-hydroxyC44:2-[acp] + NADP(+)  (intracellular)
   Genes: MetaCyc_GCVQ_1270_MONOMER

482. MNXR64012_i, EC 1.1.1.100
   H(+) + a cis-delta19-3-oxo-C38:1-[acp] + NADPH <-> a cis-delta19-3-hydroxyC38:1-[acp] + NADP(+)  (intracellular)

483. MNXR64021_i, EC 1.1.1.100
   H(+) + a cis-delta11-3-oxo-C30:1-[acp] + NADPH <-> a cis-delta11-3-hydroxyC30:1-[acp] + NADP(+)  (intracellular)

484. MNXR64079_i, EC 1.1.1.100
   H(+) + a cis,cis-delta17,29-3-oxo-C48:2-[acp] + NADPH <-> a cis,cis-delta17,29-3-hydroxyC48:2-[acp] + NADP(+)  (intracellular)
   Genes: MetaCyc_GCVQ_1270_MONOMER

485. MNXR21506_i, EC 1.1.1.100
   H(+) + a 3-oxo-glutaryl-[acp] methyl ester + NADPH <-> a 3R-hydroxyglutaryl-[acp] methyl ester + NADP(+)  (intracellular)

486. MNXR21507_i, EC 4.2.1.59
   a 3R-hydroxyglutaryl-[acp] methyl ester <-> an enoylglutaryl-[acp] methyl ester + H2O  (intracellular)

487. MNXR23888_i, EC 1.1.1.100
   H(+) + a 3-oxo-petroslinoyl-[acp] + NADPH <-> a (R)-3-hydroxypetroselinoyl-[acp] + NADP(+)  (intracellular)

488. MNXR23889_i, EC 4.2.1.-
   a petrosel-2-enoyl-[acp] + H2O <-> a (R)-3-hydroxypetroselinoyl-[acp]  (intracellular)

489. MNXR64039_i, EC 1.1.1.100
   H(+) + a cis-delta13-3-oxo-C32:1-[acp] + NADPH <-> a cis-delta13-3-hydroxyC32:1-[acp] + NADP(+)  (intracellular)

490. MNXR64051_i, EC 1.1.1.100
   H(+) + a cis-delta15-3-oxo-C34:1-[acp] + NADPH <-> a cis-delta15-3-hydroxyC34:1-[acp] + NADP(+)  (intracellular)

491. MNXR64059_i, EC 1.1.1.100
   H(+) + a cis,cis-delta19,37-3-oxo-C56:2-[acp] + NADPH <-> a cis,cis-delta19,37-3-hydroxy-C56:2-[acp] + NADP(+)  (intracellular)
   Genes: MetaCyc_GCVQ_1270_MONOMER

492. MNXR64065_i, EC 1.1.1.100
   H(+) + a cis,cis-delta15,27-3-oxo-C46:2-[acp] + NADPH <-> a cis,cis-delta15,27-3-hydroxyC46:2-[acp] + NADP(+)  (intracellular)
   Genes: MetaCyc_GCVQ_1270_MONOMER

493. MNXR64073_i, EC 1.1.1.100
   H(+) + a cis,cis-delta9,27-3-oxo-C46:2-[acp] + NADPH <-> a cis,cis-delta9,27-3-hydroxyC46:2-[acp] + NADP(+)  (intracellular)
   Genes: MetaCyc_GCVQ_1270_MONOMER

494. MNXR63197_i
   H(+) + 3-oxo-3-phenylpropionyl-CoA + NADPH <-> 3-hydroxy-3-phenylpropionyl-CoA + NADP(+)  (intracellular)

495. MNXR22491_i
   H2O + (E)-cinnamoyl-CoA(4-) <-> 3-hydroxy-3-phenylpropionyl-CoA  (intracellular)

496. MNXR64052_i, EC 1.1.1.100
   H(+) + a cis-delta7-3-oxo-C26:1-[acp] + NADPH <-> a cis-delta7-3-hydroxyC26:1-[acp] + NADP(+)  (intracellular)

497. MNXR64011_i, EC 1.1.1.100
   H(+) + a cis,cis-delta13,31-3-oxo-C50:2-[acp] + NADPH <-> a cis,cis-delta13,31-3-hydroxy C50:2-[acp] + NADP(+)  (intracellular)
   Genes: MetaCyc_GCVQ_1270_MONOMER

498. MNXR64037_i, EC 1.1.1.100
   H(+) + a cis,cis-delta9,21-3-oxo-C40:2-[acp] + NADPH <-> a cis,cis-delta9,21-3-hydroxyC40:2-[acp] + NADP(+)  (intracellular)
   Genes: MetaCyc_GCVQ_1270_MONOMER

499. MNXR64025_i, EC 1.1.1.100
   H(+) + a cis,cis-delta17,35-3-oxo-C54:2-[acp] + NADPH <-> a cis,cis-delta17,35-3-hydroxyC54:2-[acp] + NADP(+)  (intracellular)
   Genes: MetaCyc_GCVQ_1270_MONOMER

500. MNXR64058_i, EC 1.1.1.100
   H(+) + a cis,cis-delta5,17-3-oxo-C36:2-[acp] + NADPH <-> a cis,cis-delta5,17-3-hydroxyC36:2[acp] + NADP(+)  (intracellular)
   Genes: MetaCyc_GCVQ_1270_MONOMER

501. MNXR64075_i, EC 1.1.1.100
   H(+) + a cis,cis-delta11,23-3-oxo-C42:2-[acp] + NADPH <-> a cis,cis-delta11,23-3-hydroxyC42:2-[acp] + NADP(+)  (intracellular)
   Genes: MetaCyc_GCVQ_1270_MONOMER

502. MNXR62624_i, EC 1.1.1.36
   H(+) + β-ketovaleryl-CoA + NADPH <-> (R)-3-hydroxyvaleryl-CoA + NADP(+)  (intracellular)
   Genes: MetaCyc_GCVQ_2066_MONOMER

503. MNXR62701_i
   H(+) + NADPH + selenodiglutathione(2-) <-> H(+) + NADP(+) + glutathione + glutathioselenol(1-)  (intracellular)

504. S-(2-Hydroxyacyl)glutathione hydrolase, EC 3.1.2.6
   H2O + S-(2-hydroxyacyl)glutathione <-> glutathione + 2-hydroxy carboxylate  (intracellular)
   Genes: MetaCyc_GCVQ_3856_MONOMER

505. MNXR62674_i, EC 1.8.4.9
   3 H(+) + selenous acid + AMP + glutathione disulfide(2-) <-> 2 H(+) + adenosine 5'-phosphoselenate + 2 glutathione  (intracellular)

506. MNXR63158_i, EC 2.5.1.18
   glutathione + 4-hydroxynon-2-enal <-> 4-hydroxy-2-nonenal-glutathione conjugate  (intracellular)
   Genes: MetaCyc_GCVQ_415_MONOMER or MetaCyc_GCVQ_1750_MONOMER

507. MNXR61974_i, EC 2.5.1.18
   H(+) + 2,4-dinitrophenyl-S-glutathione + Cl(-) <-> 1-chloro-2,4-dinitrobenzene + glutathione  (intracellular)
   Genes: MetaCyc_GCVQ_415_MONOMER or MetaCyc_GCVQ_1750_MONOMER

508. MNXR20437_i, EC 2.5.1.18
   glutathione + RX <-> HX + a glutathione-toxin conjugate  (intracellular)
   Genes: MetaCyc_GCVQ_415_MONOMER or MetaCyc_GCVQ_1750_MONOMER

509. MNXR62894_i, EC 1.1.1.36
   H(+) + 3-oxo-fatty acyl-CoA(4-) + NADPH <-> NADP(+) + a (3R)-3-hydroxyacyl-CoA  (intracellular)
   Genes: MetaCyc_GCVQ_2066_MONOMER

510. MNXR22956_i, EC 4.2.1.17
   a cis-2-enoyl-CoA + H2O <-> a (3R)-3-hydroxyacyl-CoA  (intracellular)
   Genes: MetaCyc_GCVQ_4847_MONOMER or MetaCyc_GCVQ_5035_MONOMER or MetaCyc_GCVQ_2947_MONOMER or MetaCyc_GCVQ_3009_MONOMER or MetaCyc_GCVQ_3258_MONOMER or MetaCyc_GCVQ_4022_MONOMER or MetaCyc_GCVQ_4524_MONOMER or MetaCyc_GCVQ_4556_MONOMER or MetaCyc_GCVQ_2726_MONOMER or MetaCyc_GCVQ_4842_MONOMER or MetaCyc_GCVQ_5133_MONOMER or MetaCyc_GCVQ_3685_MONOMER or MetaCyc_GCVQ_2601_MONOMER

511. MNXR22911_i, EC 4.2.1.119
   H2O + a trans-2-enoyl-CoA <-> a (3R)-3-hydroxyacyl-CoA  (intracellular)
   Genes: MetaCyc_GCVQ_4847_MONOMER or MetaCyc_GCVQ_5035_MONOMER or MetaCyc_GCVQ_2947_MONOMER or MetaCyc_GCVQ_3009_MONOMER or MetaCyc_GCVQ_3258_MONOMER or MetaCyc_GCVQ_4022_MONOMER or MetaCyc_GCVQ_4524_MONOMER or MetaCyc_GCVQ_4556_MONOMER or MetaCyc_GCVQ_2726_MONOMER

512. MNXR63284_i, EC 1.1.1.36
   H(+) + NADPH + acetoacetyl-CoA <-> (R)-3-hydroxybutanoyl-CoA(4-) + NADP(+)  (intracellular)

513. RXN-14050
   1-pyrroline-3-hydroxy-5-carboxylate + NADP(+) + 2 H2O <-> NADPH + H(+) + 4-hydroxy-L-glutamate: C5H8NO5  (intracellular)
   Genes: MetaCyc_GCVQ_957_MONOMER

514. Acyl-[acyl-carrier protein]:NADP+ oxidoreductase, EC 1.3.1.10, 1.3.1.39
   H(+) + a trans-2-enoyl-[acyl-carrier protein] + NADPH <-> NADP(+) + acyl-[acyl-carrier protein]  (intracellular)
   Genes: MetaCyc_GCVQ_869_MONOMER

515. MNXR61508_i, EC 2.3.1.41
   CO(2) + a 3-oxoacyl-[acp] + holo-[acyl-carrier protein] <-> a malonyl-[acp] + acyl-[acyl-carrier protein]  (intracellular)
   Genes: MetaCyc_GCVQ_848_MONOMER or MetaCyc_GCVQ_1258_MONOMER or MetaCyc_GCVQ_2946_MONOMER or MetaCyc_GCVQ_680_MONOMER or MetaCyc_GCVQ_1887_MONOMER or MetaCyc_GCVQ_2479_MONOMER

516. MNXR64009_i, EC 2.3.1.41
   a cis-delta17-C36:1-[acp] + a malonyl-[acp] <-> a cis-delta19-3-oxo-C38:1-[acp] + CO(2) + holo-[acyl-carrier protein]  (intracellular)
   Genes: MetaCyc_GCVQ_2946_MONOMER or MetaCyc_GCVQ_680_MONOMER or MetaCyc_GCVQ_1887_MONOMER or MetaCyc_GCVQ_2479_MONOMER

517. MNXR64020_i, EC 2.3.1.41
   a cis-delta11-3-oxo-C30:1-[acp] + CO(2) + holo-[acyl-carrier protein] <-> a cis-delta9-C28:1-[acp] + a malonyl-[acp]  (intracellular)
   Genes: MetaCyc_GCVQ_2946_MONOMER or MetaCyc_GCVQ_680_MONOMER or MetaCyc_GCVQ_1887_MONOMER or MetaCyc_GCVQ_2479_MONOMER

518. MNXR64045_i, EC 2.3.1.41
   a cis-delta5-C24:1-[acp] + a malonyl-[acp] <-> a cis-delta7-3-oxo-C26:1-[acp] + CO(2) + holo-[acyl-carrier protein]  (intracellular)
   Genes: MetaCyc_GCVQ_2946_MONOMER or MetaCyc_GCVQ_680_MONOMER or MetaCyc_GCVQ_1887_MONOMER or MetaCyc_GCVQ_2479_MONOMER

519. MNXR64034_i, EC 2.3.1.41
   a cis-delta11-C30:1-[acp] + a malonyl-[acp] <-> a cis-delta13-3-oxo-C32:1-[acp] + CO(2) + holo-[acyl-carrier protein]  (intracellular)
   Genes: MetaCyc_GCVQ_2946_MONOMER or MetaCyc_GCVQ_680_MONOMER or MetaCyc_GCVQ_1887_MONOMER or MetaCyc_GCVQ_2479_MONOMER

520. MNXR64047_i, EC 2.3.1.41
   a cis-delta13-C32:1-[acp] + a malonyl-[acp] <-> a cis-delta15-3-oxo-C34:1-[acp] + CO(2) + holo-[acyl-carrier protein]  (intracellular)
   Genes: MetaCyc_GCVQ_2946_MONOMER or MetaCyc_GCVQ_680_MONOMER or MetaCyc_GCVQ_1887_MONOMER or MetaCyc_GCVQ_2479_MONOMER

521. MNXR64038_i, EC 2.3.1.41
   a cis-docos-3-enoyl-[acp] + a malonyl-[acp] <-> a cis-delta5-3-oxo-C24:1-[acp] + CO(2) + holo-[acyl-carrier protein]  (intracellular)
   Genes: MetaCyc_GCVQ_2946_MONOMER or MetaCyc_GCVQ_680_MONOMER or MetaCyc_GCVQ_1887_MONOMER or MetaCyc_GCVQ_2479_MONOMER

522. MNXR47463_i, EC 2.3.1.41
   CO(2) + an acetoacetyl-[acp] + holo-[acyl-carrier protein] <-> acetyl-[acyl-carrier protein] + a malonyl-[acp]  (intracellular)
   Genes: MetaCyc_GCVQ_848_MONOMER or MetaCyc_GCVQ_1258_MONOMER or MetaCyc_GCVQ_4633_MONOMER or MetaCyc_GCVQ_4863_MONOMER or MetaCyc_GCVQ_1122_MONOMER or MetaCyc_GCVQ_2044_MONOMER

523. MNXR62388_i, EC 2.3.1.180
   a 3-oxo-glutaryl-[acp] methyl ester + CoA + CO(2) <-> a malonyl-[acp] + malonyl-CoA methyl ester  (intracellular)

524. MNXR37790_i
   a 3-oxo-petroslinoyl-[acp] + CO(2) + holo-[acyl-carrier protein] <-> a Δ4-hexadecenoyl-[acp] + a malonyl-[acp]  (intracellular)

525. MNXR62389_i, EC 2.1.1.197
   S-adenosyl-L-homocysteine + malonyl-CoA methyl ester <-> S-adenosyl-L-methionine + malonyl-CoA  (intracellular)

526. MNXR62018_i, EC 4.1.1.9
   H(+) + malonyl-CoA <-> CO(2) + acetyl-CoA(4-)  (intracellular)
   Genes: MetaCyc_GCVQ_1738_MONOMER

527. MNXR63113_i, EC 2.3.1.16
   CoA + 3-oxodecanoyl-CoA <-> acetyl-CoA(4-) + octanoyl-CoA(4-)  (intracellular)

528. MNXR21332_i, EC 2.3.1.16
   CoA + 4-hydroxybenzoyl-acetyl-CoA <-> acetyl-CoA(4-) + 4-hydroxybenzoyl-CoA(4-)  (intracellular)
   Genes: MetaCyc_GCVQ_3271_MONOMER

529. Acetyl-CoA:2-deoxystreptamine-antibiotic N3'-acetyltransferase, EC 2.3.1.81
   CoA + N(3')-acetyl-2-deoxystreptamine antibiotic <-> a 2-deoxystreptamine antibiotic + acetyl-CoA(4-)  (intracellular)
   Genes: MetaCyc_GCVQ_3199_MONOMER

530. MNXR22346_i, EC 3.1.2.-
   H2O + 3-[(3aS,4S,5R,7aS)-5-hydroxy-7a-methyl-1-oxo-octahydro-1H-inden-4-yl]-3-oxopropanoyl-CoA <-> H(+) + 3-[(3aS,4S,5R,7aS)-5-hydroxy-7a-methyl-1-oxo-octahydro-1H-indene-4-carboxylate + acetyl-CoA(4-)  (intracellular)

531. MNXR63875_i, EC 6.4.1.2
   a biotinylated [BCCP dimer] + malonyl-CoA <-> a carboxylated-biotinylated [BCCP dimer] + acetyl-CoA(4-)  (intracellular)
   Genes: MetaCyc_GCVQ_1286_MONOMER or MetaCyc_GCVQ_2379_MONOMER

532. MNXR58194_i, EC 2.8.3.12
   3 H(+) + acetate + 2-Hydroxyglutaryl-CoA <-> 4 H(+) + acetyl-CoA(4-) + (R)-2-hydroxyglutarate  (intracellular)
   Genes: MetaCyc_GCVQ_4643_MONOMER

533. MNXR62640_i, EC 2.5.1.3
   2 H(+) + 2-Methyl-4-amino-5-hydroxymethylpyrimidine diphosphate + 2-(2-carboxy-4-methylthiazol-5-yl)ethyl phosphate <-> diphosphate(3-) + CO(2) + thiamine(1+) monophosphate(2-)  (intracellular)
   Genes: MetaCyc_GCVQ_38_MONOMER

534. MNXR62641_i, EC 2.5.1.3
   2 H(+) + 2-Methyl-4-amino-5-hydroxymethylpyrimidine diphosphate + (R,Z)- 2-(2-carboxy-4-methylthiazol-5(2H)-ylidene)ethyl phosphate <-> diphosphate(3-) + CO(2) + thiamine(1+) monophosphate(2-)  (intracellular)
   Genes: MetaCyc_GCVQ_38_MONOMER

535. MNXR20389_i, EC 1.4.4.2
   glycine + a [glycine-cleavage complex H protein] N6-lipoyl-L-lysine <-> a [glycine-cleavage complex H protein] N6-aminomethyldihydrolipoyl-L-lysine + CO(2)  (intracellular)
   Genes: MetaCyc_GCVQ_2386_MONOMER

536. MNXR61463_i, EC 1.2.4.4
   H(+) + 3-methyl-2-oxobutanoate + an [apo BCAA dehydrogenase E2 protein] N6-lipoyl-L-lysine <-> an [apo BCAA dehydrogenase E2 protein] N6-S-[2-methylpropanoyl]dihydrolipoyl-L-lysine + CO(2)  (intracellular)
   Genes: MetaCyc_GCVQ_4800_MONOMER

537. MNXR19382_i, EC 2.3.1.168
   isobutyryl-CoA + an [apo BCAA dehydrogenase E2 protein] N6-dihydrolipoyl-L-lysine <-> an [apo BCAA dehydrogenase E2 protein] N6-S-[2-methylpropanoyl]dihydrolipoyl-L-lysine + CoA  (intracellular)

538. 3-methyl-2-oxobutanoate:NAD+ oxidoreductase (CoA-mehtylpropanoylating), EC 1.2.1.25
   CoA + 3-methyl-2-oxobutanoate + NAD(+) <-> NADH(2-) + CO(2) + isobutyryl-CoA  (intracellular)

539. acetone:carbon-dioxide ligase (AMP-forming), EC 6.4.1.6
   3 H(+) + AMP + acetoacetate + 2 phosphate <-> CO(2) + 2 H2O + ATP + acetone  (intracellular)
   Genes: MetaCyc_GCVQ_4303_MONOMER

540. R03758, EC 1.1.1.103
   2 H(+) + L-2-amino-3-oxobutanoate <-> ammonioacetone + CO(2)  (intracellular)

541. 4-(phosphonooxy)threonine:NAD oxidoreductase, EC 1.1.1.262
   NADH(2-) + 3-ammonio-2-oxopropyl phosphate(1-) + CO(2) <-> 4-(phosphonooxy)-L-threonine + NAD(+)  (intracellular)
   Genes: MetaCyc_GCVQ_911_MONOMER